iECIAI39_1322 (pascalaldo/bigg_models_data): tRNA charging
Organism: an organism or community that the file does not name
22 reactions and 23 genes.
The model file names no subsystems; reactions are grouped by the subsystem or pathway that their identifiers have in BiGG, VMH, KEGG or MetaCyc, so a group may be only a fragment of its pathway.

- L-Alanine + ATP + tRNA(Ala) => L-Alanyl-tRNA(Ala) + AMP + Diphosphate in the cytosol. Alanyl-tRNA synthetase (EC 6.1.1.7), encoded by ECIAI39_2882.
- L-Arginine + ATP + tRNA(Arg) => AMP + L-Arginyl-tRNA(Arg) + Diphosphate in the cytosol. Arginyl-tRNA synthetase (EC 6.1.1.19), encoded by ECIAI39_1173.
- L-Asparagine + ATP + tRNA(Asn) => AMP + L-Asparaginyl-tRNA(Asn) + Diphosphate in the cytosol. Asparaginyl-tRNA synthetase (EC 6.1.1.22), encoded by ECIAI39_2217.
- L-Aspartate + ATP + tRNA(Asp) => AMP + L-Aspartyl-tRNA(Asp) + Diphosphate in the cytosol. Aspartyl-tRNA synthetase (EC 6.1.1.12, 6.1.1.23), encoded by ECIAI39_1183.
- ATP + L-Cysteine + tRNA(Cys) => AMP + L-Cysteinyl-tRNA(Cys) + Diphosphate in the cytosol. Cysteinyl-tRNA synthetase (EC 6.1.1.15, 6.1.1.16), encoded by ECIAI39_0491.
- ATP + L-Glutamine + tRNA(Gln) => AMP + L-Glutaminyl-tRNA(Gln) + Diphosphate in the cytosol. Glutaminyl-tRNA synthetase (EC 6.1.1.18), encoded by ECIAI39_0637.
- ATP + Glycine + tRNA(Gly) => AMP + Glycyl-tRNA(Gly) + Diphosphate in the cytosol. Glycyl-tRNA synthetase (EC 6.1.1.14), encoded by ECIAI39_4067 and ECIAI39_4068.
- ATP + L-Histidine + tRNA(His) => AMP + L-Histidyl-tRNA(His) + Diphosphate in the cytosol. Histidyl-tRNA synthetase (EC 6.1.1.21), encoded by ECIAI39_2715.
- ATP + L-Isoleucine + tRNA(Ile) => AMP + L-Isoleucyl-tRNA(Ile) + Diphosphate in the cytosol. Isoleucyl-tRNA synthetase (EC 6.1.1.5), encoded by ECIAI39_0027.
- ATP + L-Leucine + tRNA(Leu) => AMP + L-Leucyl-tRNA(Leu) + Diphosphate in the cytosol. Leucyl-tRNA synthetase (EC 6.1.1.4), encoded by ECIAI39_0617.
- ATP + L-Lysine + tRNA(Lys) => AMP + L-Lysine-tRNA (Lys) + Diphosphate in the cytosol. Lysyl-tRNA synthetase (EC 6.1.1.6), encoded by ECIAI39_3306.
- ATP + L-Methionine + tRNA(Met) => AMP + L-Methionyl-tRNA (Met) + Diphosphate in the cytosol. Methionyl-tRNA synthetase (EC 6.1.1.10), encoded by ECIAI39_0902.
- 10-Formyltetrahydrofolate + L-Methionyl-tRNA (Met) => N-Formylmethionyl-tRNA + H+ + 5,6,7,8-Tetrahydrofolate in the cytosol. Methionyl-tRNA formyltransferase (EC 2.1.2.9), encoded by ECIAI39_3782.
- ATP + L-Phenylalanine + tRNA(Phe) => AMP + L-Phenylalanyl-tRNA(Phe) + Diphosphate in the cytosol. Phenylalanyl-tRNA synthetase (EC 6.1.1.20), encoded by ECIAI39_1340 and ECIAI39_1339.
- ATP + L-Proline + tRNA(Pro) => AMP + Diphosphate + L-Prolyl-tRNA(Pro) in the cytosol. Prolyl-tRNA synthetase (EC 6.1.1.15), encoded by ECIAI39_0449.
- ATP + L-Serine + tRNA(Ser) => AMP + Diphosphate + L-Seryl-tRNA(Ser) in the cytosol. Seryl-tRNA synthetase (EC 6.1.1.11), encoded by ECIAI39_2255.
- ATP + L-Serine + tRNA(SeCys) => AMP + Diphosphate + L-Seryl-tRNA(Sec) in the cytosol. Seryl-tRNA synthetase (selenocystein) (EC 6.1.1.11), encoded by ECIAI39_2255.
- Selenophosphate + L-Seryl-tRNA(Sec) => H+ + Phosphate + L-Selenocysteinyl-tRNA(Sec) in the cytosol. selenocysteine synthase (EC 2.9.1.1), encoded by ECIAI39_4109.
- ATP + L-Threonine + tRNA(Thr) => AMP + Diphosphate + L-Threonyl-tRNA(Thr) in the cytosol. Threonyl-tRNA synthetase (EC 6.1.1.3), encoded by ECIAI39_1335.
- ATP + tRNA(Trp) + L-Tryptophan => AMP + Diphosphate + L-Tryptophanyl-tRNA(Trp) in the cytosol. Tryptophanyl-tRNA synthetase (EC 6.1.1.2), encoded by ECIAI39_3862.
- ATP + tRNA(Tyr) + L-Tyrosine => AMP + Diphosphate + L-Tyrosyl-tRNA(Tyr) in the cytosol. tyrosyl-tRNA synthetase (EC 6.1.1.1), encoded by ECIAI39_1418.
- ATP + tRNA(Val) + L-Valine => AMP + Diphosphate + L-Valyl-tRNA(Val) in the cytosol. Valyl-tRNA synthetase (EC 6.1.1.9), encoded by ECIAI39_4731.